A KEGG organism pathway
Organism: Burkholderia pseudomallei MSHR146 (Prokaryotes > Bacteria > Betaproteobacteria > Burkholderia)
Genes are placed on KEGG's reference pathway by orthology. The organism may not use every step.

Reactions:
  Palmitoyl-CoA => Hexadecanoic acid. Palmitoyl-CoA + H2O <=> CoA + Hexadecanoic acid (R01274, EC 3.1.2.2, 3.1.2.-). Catalysed by acyl-CoA thioesterase I: BBN_1404; acyl-CoA thioesterase: BBN_2896.
  Stearoyl-CoA => Oleoyl-CoA. Stearoyl-CoA + 2 Ferrocytochrome b5 + Oxygen + 2 H+ <=> Oleoyl-CoA + 2 Ferricytochrome b5 + 2 H2O (R02222, EC 1.14.19.1). Catalysed by stearoyl-CoA desaturase (Delta-9 desaturase): BBN_5512, BBN_5515, BBN_2658.
  Palmitoyl-CoA => Palmitoleoyl-CoA. Palmitoyl-CoA + 2 Ferrocytochrome b5 + Oxygen + 2 H+ <=> Palmitoleoyl-CoA + 2 Ferricytochrome b5 + 2 H2O (R12173, EC 1.14.19.1). Catalysed by stearoyl-CoA desaturase (Delta-9 desaturase): BBN_5512, BBN_5515, BBN_2658.

This pathway is Biosynthesis of unsaturated fatty acids - Burkholderia pseudomallei MSHR146.
KEGG pathway bpsu01040
Class: Metabolism > Lipid metabolism
